A KEGG organism pathway
Organism: Dolichospermum sp. UKL201 (Prokaryotes > Bacteria > Cyanobacteriota > Dolichospermum)
Derived from the reference map by orthology, which does not show that the pathway is active here.
Only part of this genome's gene assignments is listed here.

Reactions:
* Urea => CO2. Urea + H2O <=> CO2 + 2 Ammonia (R00131, EC 3.5.1.5). Catalysed by urease subunit alpha: ureC (HEP80_04330); urease subunit beta: HEP80_04335; urease subunit gamma: ureA (HEP80_04345).
* Urea => HCO3-. Urea + 2 H2O <=> HCO3- + 2 Ammonia (R13420, EC 3.5.1.5). Catalysed by urease subunit alpha: ureC; urease subunit beta: HEP80_04335; urease subunit gamma: ureA.

Name of this pathway: Atrazine degradation - Dolichospermum sp. UKL201
KEGG pathway doz00791
Class: Metabolism > Xenobiotics biodegradation and metabolism
